Pathway: Mismatch repair - Streptococcus gallolyticus subsp. gallolyticus ATCC 43143
KEGG pathway sgt03430
Organism: Streptococcus gallolyticus subsp. gallolyticus ATCC 43143 (Prokaryotes > Bacteria > Bacilli > Streptococcus)
Projected from a reference pathway through KEGG orthologs, so not all of it need apply to this organism.
Class: Genetic Information Processing > Replication and repair

[Genes]
  mutS (SGGB_2232): DNA mismatch repair protein [K03555]
  mutS2 (SGGB_1924): DNA mismatch repair protein MutS2 [K07456]
  mutL (SGGB_2231): DNA mismatch repair protein [K03572]
  pcrA (SGGB_1181): DNA helicase II / ATP-dependent DNA helicase [K03657; EC 5.6.2.4]
  xseA (SGGB_0602): exodeoxyribonuclease VII large subunit [K03601; EC 3.1.11.6]
  xseB (SGGB_0603): exodeoxyribonuclease VII small subunit [K03602; EC 3.1.11.6]
  recJ (SGGB_0798): single-stranded-DNA-specific exonuclease [K07462; EC 3.1.-.-]
  ssbA (SGGB_0106): single-strand DNA-binding protein [K03111]
  ssbB (SGGB_1895): single-strand DNA-binding protein [K03111]
  dnaE (SGGB_0977): DNA polymerase III subunit alpha [K02337; EC 2.7.7.7]
  polC (SGGB_0251): DNA polymerase III subunit alpha, Gram-positive type [K03763; EC 2.7.7.7]
  dnaN (SGGB_0002): DNA polymerase III subunit beta [K02338; EC 2.7.7.7]
  dnaX (SGGB_0747): DNA polymerase III subunit gamma/tau [K02343; EC 2.7.7.7]
  holA (SGGB_0643): DNA polymerase III subunit delta [K02340; EC 2.7.7.7]
  holB (SGGB_1740): DNA polymerase III subunit delta' [K02341; EC 2.7.7.7]
  dnaQ (SGGB_1952): DNA polymerase III subunit epsilon [K02342; EC 2.7.7.7]
  ligA (SGGB_0762): NAD+-dependent DNA ligase [K01972; EC 6.5.1.2]
